A KEGG organism pathway
Organism: Paraflavitalea soli (Prokaryotes > Bacteria > Bacteroidota > Paraflavitalea) (part 1 of 7)
Derived from the reference map by orthology, which does not show that the pathway is active here.

Reaction sequence 1
Step 1: Acetyl-[acyl-carrier protein] + Malonyl-[acyl-carrier protein] <=> Acetoacetyl-[acp]. Acetyl-[acyl-carrier protein] + Malonyl-[acyl-carrier protein] <=> Acetoacetyl-[acp] + CO2 + Acyl-carrier protein (R04355, EC 2.3.1.179). Catalysed by 3-oxoacyl-[acyl-carrier-protein] synthase II: fabF (D3H65_00220), fabF (D3H65_20460).
Step 2: Acetoacetyl-[acp] <=> (3R)-3-Hydroxybutanoyl-[acyl-carrier protein]. (3R)-3-Hydroxybutanoyl-[acyl-carrier protein] + NADP+ <=> Acetoacetyl-[acp] + NADPH + H+ (R04533, EC 1.1.1.100). Catalysed by 3-oxoacyl-[acyl-carrier protein] reductase: D3H65_00285, D3H65_19200, fabG (D3H65_24525), D3H65_30710.
Step 3: (3R)-3-Hydroxybutanoyl-[acyl-carrier protein] <=> But-2-enoyl-[acyl-carrier protein]. (3R)-3-Hydroxybutanoyl-[acyl-carrier protein] <=> But-2-enoyl-[acyl-carrier protein] + H2O (R04428, EC 4.2.1.59). Catalysed by UDP-3-O-[3-hydroxymyristoyl] N-acetylglucosamine deacetylase / 3-hydroxyacyl-[acyl-carrier-protein] dehydratase: D3H65_27090.
Step 4: But-2-enoyl-[acyl-carrier protein] <=> Butyryl-[acp]. Butyryl-[acp] + NAD+ <=> But-2-enoyl-[acyl-carrier protein] + NADH + H+ (R04429, EC 1.3.1.9). Catalysed by enoyl-[acyl-carrier protein] reductase I: D3H65_27875. Alternatively: Butyryl-[acp] + NADP+ <=> But-2-enoyl-[acyl-carrier protein] + NADPH + H+ (R04430, EC 1.3.1.10). Catalysed by enoyl-[acyl-carrier protein] reductase I: D3H65_27875.
Step 5: Butyryl-[acp] + Malonyl-[acyl-carrier protein] <=> 3-Oxohexanoyl-[acp]. Butyryl-[acp] + Malonyl-[acyl-carrier protein] <=> 3-Oxohexanoyl-[acp] + CO2 + Acyl-carrier protein (R04952, EC 2.3.1.179). Catalysed by 3-oxoacyl-[acyl-carrier-protein] synthase II: fabF.
Step 6: 3-Oxohexanoyl-[acp] <=> (3R)-3-Hydroxyhexanoyl-[acyl-carrier protein]. (3R)-3-Hydroxyhexanoyl-[acyl-carrier protein] + NADP+ <=> 3-Oxohexanoyl-[acp] + NADPH + H+ (R04953, EC 1.1.1.100). Catalysed by 3-oxoacyl-[acyl-carrier protein] reductase: D3H65_00285, D3H65_19200, fabG, D3H65_30710.
Step 7: (3R)-3-Hydroxyhexanoyl-[acyl-carrier protein] <=> trans-Hex-2-enoyl-[acp]. (3R)-3-Hydroxyhexanoyl-[acyl-carrier protein] <=> trans-Hex-2-enoyl-[acp] + H2O (R04954, EC 4.2.1.59). Catalysed by UDP-3-O-[3-hydroxymyristoyl] N-acetylglucosamine deacetylase / 3-hydroxyacyl-[acyl-carrier-protein] dehydratase: D3H65_27090.
Step 8: trans-Hex-2-enoyl-[acp] <=> Hexanoyl-[acp]. Hexanoyl-[acp] + NAD+ <=> trans-Hex-2-enoyl-[acp] + NADH + H+ (R04955, EC 1.3.1.9). Catalysed by enoyl-[acyl-carrier protein] reductase I: D3H65_27875. Alternatively: Hexanoyl-[acp] + NADP+ <=> trans-Hex-2-enoyl-[acp] + NADPH + H+ (R04956, EC 1.3.1.10). Catalysed by enoyl-[acyl-carrier protein] reductase I: D3H65_27875.
Step 9: Hexanoyl-[acp] + Malonyl-[acyl-carrier protein] <=> 3-Oxooctanoyl-[acp]. Hexanoyl-[acp] + Malonyl-[acyl-carrier protein] <=> 3-Oxooctanoyl-[acp] + CO2 + Acyl-carrier protein (R04957, EC 2.3.1.179). Catalysed by 3-oxoacyl-[acyl-carrier-protein] synthase II: fabF.
Step 10: 3-Oxooctanoyl-[acp] <=> (3R)-3-Hydroxyoctanoyl-[acyl-carrier protein]. (3R)-3-Hydroxyoctanoyl-[acyl-carrier protein] + NADP+ <=> 3-Oxooctanoyl-[acp] + NADPH + H+ (R04536, EC 1.1.1.100). Catalysed by 3-oxoacyl-[acyl-carrier protein] reductase: D3H65_00285, D3H65_19200, fabG, D3H65_30710.
Step 11: (3R)-3-Hydroxyoctanoyl-[acyl-carrier protein] <=> trans-Oct-2-enoyl-[acp]. (3R)-3-Hydroxyoctanoyl-[acyl-carrier protein] <=> trans-Oct-2-enoyl-[acp] + H2O (R04537, EC 4.2.1.59). Catalysed by UDP-3-O-[3-hydroxymyristoyl] N-acetylglucosamine deacetylase / 3-hydroxyacyl-[acyl-carrier-protein] dehydratase: D3H65_27090.
Step 12: trans-Oct-2-enoyl-[acp] <=> Octanoyl-[acp]. Octanoyl-[acp] + NAD+ <=> trans-Oct-2-enoyl-[acp] + NADH + H+ (R04958, EC 1.3.1.9). Catalysed by enoyl-[acyl-carrier protein] reductase I: D3H65_27875. Alternatively: Octanoyl-[acp] + NADP+ <=> trans-Oct-2-enoyl-[acp] + NADPH + H+ (R04959, EC 1.3.1.10). Catalysed by enoyl-[acyl-carrier protein] reductase I: D3H65_27875.
Step 13: Octanoyl-[acp] + Malonyl-[acyl-carrier protein] <=> 3-Oxodecanoyl-[acp]. Octanoyl-[acp] + Malonyl-[acyl-carrier protein] <=> 3-Oxodecanoyl-[acp] + CO2 + Acyl-carrier protein (R04960, EC 2.3.1.179). Catalysed by 3-oxoacyl-[acyl-carrier-protein] synthase II: fabF.
Step 14: 3-Oxodecanoyl-[acp] <=> (3R)-3-Hydroxydecanoyl-[acyl-carrier protein]. (3R)-3-Hydroxydecanoyl-[acyl-carrier protein] + NADP+ <=> 3-Oxodecanoyl-[acp] + NADPH (R04534, EC 1.1.1.100). Catalysed by 3-oxoacyl-[acyl-carrier protein] reductase: D3H65_00285, D3H65_19200, fabG, D3H65_30710.
Step 15: (3R)-3-Hydroxydecanoyl-[acyl-carrier protein] <=> trans-Dec-2-enoyl-[acp]. (3R)-3-Hydroxydecanoyl-[acyl-carrier protein] <=> trans-Dec-2-enoyl-[acp] + H2O (R04535, EC 4.2.1.59). Catalysed by UDP-3-O-[3-hydroxymyristoyl] N-acetylglucosamine deacetylase / 3-hydroxyacyl-[acyl-carrier-protein] dehydratase: D3H65_27090.
Step 16: trans-Dec-2-enoyl-[acp] <=> Decanoyl-[acp]. Decanoyl-[acp] + NAD+ <=> trans-Dec-2-enoyl-[acp] + NADH + H+ (R04961, EC 1.3.1.9). Catalysed by enoyl-[acyl-carrier protein] reductase I: D3H65_27875. Alternatively: Decanoyl-[acp] + NADP+ <=> trans-Dec-2-enoyl-[acp] + NADPH + H+ (R04962, EC 1.3.1.10). Catalysed by enoyl-[acyl-carrier protein] reductase I: D3H65_27875.
Step 17: Decanoyl-[acp] + Malonyl-[acyl-carrier protein] <=> 3-Oxododecanoyl-[acp]. Decanoyl-[acp] + Malonyl-[acyl-carrier protein] <=> 3-Oxododecanoyl-[acp] + CO2 + Acyl-carrier protein (R04963, EC 2.3.1.179). Catalysed by 3-oxoacyl-[acyl-carrier-protein] synthase II: fabF.
Step 18: 3-Oxododecanoyl-[acp] <=> (3R)-3-Hydroxydodecanoyl-[acyl-carrier protein]. (3R)-3-Hydroxydodecanoyl-[acyl-carrier protein] + NADP+ <=> 3-Oxododecanoyl-[acp] + NADPH + H+ (R04964, EC 1.1.1.100). Catalysed by 3-oxoacyl-[acyl-carrier protein] reductase: D3H65_00285, D3H65_19200, fabG, D3H65_30710.
Step 19: (3R)-3-Hydroxydodecanoyl-[acyl-carrier protein] <=> trans-Dodec-2-enoyl-[acp]. (3R)-3-Hydroxydodecanoyl-[acyl-carrier protein] <=> trans-Dodec-2-enoyl-[acp] + H2O (R04965, EC 4.2.1.59). Catalysed by UDP-3-O-[3-hydroxymyristoyl] N-acetylglucosamine deacetylase / 3-hydroxyacyl-[acyl-carrier-protein] dehydratase: D3H65_27090.
Step 20: trans-Dodec-2-enoyl-[acp] <=> Dodecanoyl-[acyl-carrier protein]. Dodecanoyl-[acyl-carrier protein] + NAD+ <=> trans-Dodec-2-enoyl-[acp] + NADH + H+ (R04724, EC 1.3.1.9). Catalysed by enoyl-[acyl-carrier protein] reductase I: D3H65_27875. Alternatively: Dodecanoyl-[acyl-carrier protein] + NADP+ <=> trans-Dodec-2-enoyl-[acp] + NADPH + H+ (R04725, EC 1.3.1.10). Catalysed by enoyl-[acyl-carrier protein] reductase I: D3H65_27875.
Step 21: Dodecanoyl-[acyl-carrier protein] + Malonyl-[acyl-carrier protein] <=> 3-Oxotetradecanoyl-[acp]. Dodecanoyl-[acyl-carrier protein] + Malonyl-[acyl-carrier protein] <=> 3-Oxotetradecanoyl-[acp] + CO2 + Acyl-carrier protein (R04726, EC 2.3.1.179). Catalysed by 3-oxoacyl-[acyl-carrier-protein] synthase II: fabF.
Step 22: 3-Oxotetradecanoyl-[acp] <=> (3R)-3-Hydroxytetradecanoyl-[acyl-carrier protein]. (3R)-3-Hydroxytetradecanoyl-[acyl-carrier protein] + NADP+ <=> 3-Oxotetradecanoyl-[acp] + NADPH + H+ (R04566, EC 1.1.1.100). Catalysed by 3-oxoacyl-[acyl-carrier protein] reductase: D3H65_00285, D3H65_19200, fabG, D3H65_30710.
Step 23: (3R)-3-Hydroxytetradecanoyl-[acyl-carrier protein] <=> trans-Tetradec-2-enoyl-[acp]. (3R)-3-Hydroxytetradecanoyl-[acyl-carrier protein] <=> trans-Tetradec-2-enoyl-[acp] + H2O (R04568, EC 4.2.1.59). Catalysed by UDP-3-O-[3-hydroxymyristoyl] N-acetylglucosamine deacetylase / 3-hydroxyacyl-[acyl-carrier-protein] dehydratase: D3H65_27090.
Step 24: trans-Tetradec-2-enoyl-[acp] <=> Tetradecanoyl-[acp]. Tetradecanoyl-[acp] + NAD+ <=> trans-Tetradec-2-enoyl-[acp] + NADH + H+ (R04966, EC 1.3.1.9). Catalysed by enoyl-[acyl-carrier protein] reductase I: D3H65_27875. Alternatively: Tetradecanoyl-[acp] + NADP+ <=> trans-Tetradec-2-enoyl-[acp] + NADPH + H+ (R04967, EC 1.3.1.10). Catalysed by enoyl-[acyl-carrier protein] reductase I: D3H65_27875.
Step 25: Tetradecanoyl-[acp] + Malonyl-[acyl-carrier protein] <=> 3-Oxohexadecanoyl-[acp]. Tetradecanoyl-[acp] + Malonyl-[acyl-carrier protein] <=> 3-Oxohexadecanoyl-[acp] + CO2 + Acyl-carrier protein (R04968, EC 2.3.1.179). Catalysed by 3-oxoacyl-[acyl-carrier-protein] synthase II: fabF.
Step 26: 3-Oxohexadecanoyl-[acp] <=> (3R)-3-Hydroxypalmitoyl-[acyl-carrier protein]. (3R)-3-Hydroxypalmitoyl-[acyl-carrier protein] + NADP+ <=> 3-Oxohexadecanoyl-[acp] + NADPH + H+ (R04543, EC 1.1.1.100). Catalysed by 3-oxoacyl-[acyl-carrier protein] reductase: D3H65_00285, D3H65_19200, fabG, D3H65_30710.
Step 27: (3R)-3-Hydroxypalmitoyl-[acyl-carrier protein] <=> trans-Hexadec-2-enoyl-[acp]. (3R)-3-Hydroxypalmitoyl-[acyl-carrier protein] <=> trans-Hexadec-2-enoyl-[acp] + H2O (R04544, EC 4.2.1.59). Catalysed by UDP-3-O-[3-hydroxymyristoyl] N-acetylglucosamine deacetylase / 3-hydroxyacyl-[acyl-carrier-protein] dehydratase: D3H65_27090.
Step 28: trans-Hexadec-2-enoyl-[acp] <=> Hexadecanoyl-[acp]. Hexadecanoyl-[acp] + NAD+ <=> trans-Hexadec-2-enoyl-[acp] + NADH + H+ (R04969, EC 1.3.1.9). Catalysed by enoyl-[acyl-carrier protein] reductase I: D3H65_27875. Alternatively: Hexadecanoyl-[acp] + NADP+ <=> trans-Hexadec-2-enoyl-[acp] + NADPH + H+ (R04970, EC 1.3.1.10). Catalysed by enoyl-[acyl-carrier protein] reductase I: D3H65_27875.

Reaction sequence 2
Step 1: Acetyl-CoA + Oxaloacetate <=> Citrate. Citrate + CoA <=> Acetyl-CoA + H2O + Oxaloacetate (R00351, EC 2.3.3.1). Catalysed by citrate synthase: D3H65_28000.
Step 2: Citrate <=> Isocitrate. Citrate <=> cis-Aconitate + H2O (R01325, EC 4.2.1.3). Catalysed by aconitate hydratase: D3H65_19985. Then: Isocitrate <=> cis-Aconitate + H2O (R01900, EC 4.2.1.3). Catalysed by aconitate hydratase: D3H65_19985. Alternatively: Citrate <=> Isocitrate (R01324, EC 4.2.1.3). Catalysed by aconitate hydratase: D3H65_19985.
Step 3: Isocitrate <=> 2-Oxoglutarate. Isocitrate + NADP+ <=> Oxalosuccinate + NADPH + H+ (R01899, EC 1.1.1.42). Catalysed by isocitrate dehydrogenase: D3H65_20045, D3H65_26230. Then: Oxalosuccinate <=> 2-Oxoglutarate + CO2 (R00268, EC 1.1.1.42). Catalysed by isocitrate dehydrogenase: D3H65_20045, D3H65_26230. Alternatively: Isocitrate + NADP+ <=> 2-Oxoglutarate + CO2 + NADPH + H+ (R00267, EC 1.1.1.42). Catalysed by isocitrate dehydrogenase: D3H65_20045, D3H65_26230.
Step 4: 2-Oxoglutarate + Enzyme N6-(lipoyl)lysine => [Dihydrolipoyllysine-residue succinyltransferase] S-succinyldihydrolipoyllysine. 2-Oxoglutarate + Thiamin diphosphate <=> 3-Carboxy-1-hydroxypropyl-ThPP + CO2 (R00621, EC 1.2.4.2). Catalysed by 2-oxoglutarate dehydrogenase E1 component: D3H65_18000. Then: 3-Carboxy-1-hydroxypropyl-ThPP + Enzyme N6-(lipoyl)lysine <=> [Dihydrolipoyllysine-residue succinyltransferase] S-succinyldihydrolipoyllysine + Thiamin diphosphate (R03316, EC 1.2.4.2). Catalysed by 2-oxoglutarate dehydrogenase E1 component: D3H65_18000. Alternatively: 2-Oxoglutarate + Enzyme N6-(lipoyl)lysine <=> [Dihydrolipoyllysine-residue succinyltransferase] S-succinyldihydrolipoyllysine + CO2 (R01700, EC 1.2.4.2). Catalysed by 2-oxoglutarate dehydrogenase E1 component: D3H65_18000.
Step 5: [Dihydrolipoyllysine-residue succinyltransferase] S-succinyldihydrolipoyllysine => Succinyl-CoA + Enzyme N6-(dihydrolipoyl)lysine. Succinyl-CoA + Enzyme N6-(dihydrolipoyl)lysine <=> CoA + [Dihydrolipoyllysine-residue succinyltransferase] S-succinyldihydrolipoyllysine (R02570, EC 2.3.1.61). Catalysed by 2-oxoglutarate dehydrogenase E2 component (dihydrolipoamide succinyltransferase): D3H65_14425, D3H65_17995.
Step 6: Enzyme N6-(dihydrolipoyl)lysine <=> Enzyme N6-(lipoyl)lysine. Enzyme N6-(dihydrolipoyl)lysine + NAD+ <=> Enzyme N6-(lipoyl)lysine + NADH + H+ (R07618, EC 1.8.1.4). Catalysed by dihydrolipoyl dehydrogenase: lpdA (D3H65_14285).
- Alternative to steps 4-5: 2-Oxoglutarate <=> Succinyl-CoA. 2 Reduced ferredoxin + Succinyl-CoA + CO2 + 2 H+ <=> 2 Oxidized ferredoxin + 2-Oxoglutarate + CoA (R01197, EC 1.2.7.11, 1.2.7.3). Catalysed by 2-oxoglutarate/2-oxoacid ferredoxin oxidoreductase subunit alpha: D3H65_24850; 2-oxoglutarate/2-oxoacid ferredoxin oxidoreductase subunit beta: D3H65_22195.
Step 7: Succinyl-CoA <=> Succinate. ATP + Succinate + CoA <=> ADP + Orthophosphate + Succinyl-CoA (R00405, EC 6.2.1.5). Catalysed by succinyl-CoA synthetase alpha subunit: D3H65_18300; succinyl-CoA synthetase beta subunit: D3H65_32105.
Step 8: Succinate <=> Fumarate. Quinone + Succinate <=> Hydroquinone + Fumarate (R02164, EC 1.3.5.1). Catalysed by succinate dehydrogenase flavoprotein subunit: D3H65_13850; succinate dehydrogenase iron-sulfur subunit: D3H65_13845; succinate dehydrogenase cytochrome b subunit: D3H65_13855.
Step 9: Fumarate <=> (S)-Malate. (S)-Malate <=> Fumarate + H2O (R01082, EC 4.2.1.2). Catalysed by fumarate hydratase, class II: fumC (D3H65_26550).
Step 10: (S)-Malate <=> Oxaloacetate. (S)-Malate + NAD+ <=> Oxaloacetate + NADH + H+ (R00342, EC 1.1.1.37). Catalysed by malate dehydrogenase: mdh (D3H65_20155).

Reaction sequence 3
Step 1: beta-D-Glucose 6-phosphate <=> D-Glucono-1,5-lactone 6-phosphate. beta-D-Glucose 6-phosphate + NADP+ <=> D-Glucono-1,5-lactone 6-phosphate + NADPH + H+ (R02736, EC 1.1.1.363, 1.1.1.49). Catalysed by glucose-6-phosphate 1-dehydrogenase: zwf (D3H65_15490), D3H65_22235. Alternatively: beta-D-Glucose 6-phosphate + NAD+ <=> D-Glucono-1,5-lactone 6-phosphate + NADH + H+ (R10907, EC 1.1.1.363). Catalysed by glucose-6-phosphate 1-dehydrogenase: zwf, D3H65_22235.
Step 2: D-Glucono-1,5-lactone 6-phosphate <=> 6-Phospho-D-gluconate. D-Glucono-1,5-lactone 6-phosphate + H2O <=> 6-Phospho-D-gluconate (R02035, EC 3.1.1.31). Catalysed by 6-phosphogluconolactonase: pgl (D3H65_22240); 6-phosphogluconolactonase: D3H65_07665.
Step 3: 6-Phospho-D-gluconate <=> D-Ribulose 5-phosphate. 6-Phospho-D-gluconate + NADP+ <=> D-Ribulose 5-phosphate + CO2 + NADPH + H+ (R01528, EC 1.1.1.44). Catalysed by 6-phosphogluconate dehydrogenase: D3H65_22230. Alternatively: 6-Phospho-D-gluconate + NAD+ <=> D-Ribulose 5-phosphate + CO2 + NADH + H+ (R10221, EC 1.1.1.343). Catalysed by 6-phosphogluconate dehydrogenase: D3H65_22230.
Step 4: D-Ribulose 5-phosphate <=> D-Xylulose 5-phosphate (R01529, EC 5.1.3.1). Catalysed by ribulose-phosphate 3-epimerase: D3H65_31125.
Step 5: From the product of step 3: D-Ribulose 5-phosphate <=> D-Ribose 5-phosphate. D-Ribose 5-phosphate <=> D-Ribulose 5-phosphate (R01056, EC 5.3.1.6). Catalysed by ribose 5-phosphate isomerase A: rpiA (D3H65_18875); ribose 5-phosphate isomerase B: rpiB (D3H65_21775).
Step 6: D-Ribose 5-phosphate + D-Xylulose 5-phosphate <=> Sedoheptulose 7-phosphate + D-Glyceraldehyde 3-phosphate. Sedoheptulose 7-phosphate + D-Glyceraldehyde 3-phosphate <=> D-Ribose 5-phosphate + D-Xylulose 5-phosphate (R01641, EC 2.2.1.1). Catalysed by transketolase: D3H65_25570, D3H65_26260.
Step 7: Sedoheptulose 7-phosphate + D-Glyceraldehyde 3-phosphate <=> D-Erythrose 4-phosphate + D-Fructose 6-phosphate (R08575, EC 2.2.1.2). Catalysed by transaldolase: fsa (D3H65_31700).
Step 8: D-Erythrose 4-phosphate + D-Xylulose 5-phosphate <=> D-Fructose 6-phosphate + D-Glyceraldehyde 3-phosphate. D-Fructose 6-phosphate + D-Glyceraldehyde 3-phosphate <=> D-Erythrose 4-phosphate + D-Xylulose 5-phosphate (R01067, EC 2.2.1.1). Catalysed by transketolase: D3H65_25570, D3H65_26260.
Step 9: D-Fructose 6-phosphate <=> alpha-D-Glucose 6-phosphate. alpha-D-Glucose 6-phosphate <=> D-Fructose 6-phosphate (R13199, EC 5.3.1.9). Catalysed by glucose-6-phosphate isomerase: D3H65_07115.
Step 10: alpha-D-Glucose 6-phosphate <=> beta-D-Glucose 6-phosphate (R02739, EC 5.3.1.9). Catalysed by glucose-6-phosphate isomerase: D3H65_07115.

Reaction sequence 4
Step 1: Pyruvate <=> (S)-2-Acetolactate. (S)-2-Acetolactate + CO2 <=> 2 Pyruvate (R00226, EC 2.2.1.6). Catalysed by acetolactate synthase I/II/III large subunit: ilvB (D3H65_29035); acetolactate synthase I/III small subunit: ilvN (D3H65_29040).
Step 2: (S)-2-Acetolactate <=> 3-Hydroxy-3-methyl-2-oxobutanoic acid (R05071, EC 1.1.1.86). Catalysed by ketol-acid reductoisomerase: ilvC (D3H65_29045).
Step 3: 3-Hydroxy-3-methyl-2-oxobutanoic acid => (R)-2,3-Dihydroxy-3-methylbutanoate. (R)-2,3-Dihydroxy-3-methylbutanoate + NADP+ <=> 3-Hydroxy-3-methyl-2-oxobutanoic acid + NADPH + H+ (R04440, EC 1.1.1.86). Catalysed by ketol-acid reductoisomerase: ilvC.
- Alternative to steps 2-3: (S)-2-Acetolactate => (R)-2,3-Dihydroxy-3-methylbutanoate. (R)-2,3-Dihydroxy-3-methylbutanoate + NADP+ <=> (S)-2-Acetolactate + NADPH + H+ (R04439, EC 1.1.1.86). Catalysed by ketol-acid reductoisomerase: ilvC.
Step 4: (R)-2,3-Dihydroxy-3-methylbutanoate <=> 3-Methyl-2-oxobutanoic acid. (R)-2,3-Dihydroxy-3-methylbutanoate <=> 3-Methyl-2-oxobutanoic acid + H2O (R04441, EC 4.2.1.9). Catalysed by dihydroxy-acid dehydratase: ilvD (D3H65_29030).
Step 5: 3-Methyl-2-oxobutanoic acid <=> L-Valine. L-Valine + 2-Oxoglutarate <=> 3-Methyl-2-oxobutanoic acid + L-Glutamate (R01214, EC 2.6.1.42). Catalysed by branched-chain amino acid aminotransferase: D3H65_14705, D3H65_19340, D3H65_24655, ilvE (D3H65_29025), D3H65_29195.
Step 6: New starting compound: 2-Oxobutanoate <=> (S)-2-Aceto-2-hydroxybutanoate. Pyruvate + 2-Oxobutanoate <=> (S)-2-Aceto-2-hydroxybutanoate + CO2 (R08648, EC 2.2.1.6). Catalysed by acetolactate synthase I/II/III large subunit: ilvB; acetolactate synthase I/III small subunit: ilvN.
Step 7: (S)-2-Aceto-2-hydroxybutanoate <=> (R)-3-Hydroxy-3-methyl-2-oxopentanoate (R05069, EC 1.1.1.86). Catalysed by ketol-acid reductoisomerase: ilvC.
Step 8: (R)-3-Hydroxy-3-methyl-2-oxopentanoate => (R)-2,3-Dihydroxy-3-methylpentanoate. (R)-2,3-Dihydroxy-3-methylpentanoate + NADP+ <=> (R)-3-Hydroxy-3-methyl-2-oxopentanoate + NADPH + H+ (R05068, EC 1.1.1.86). Catalysed by ketol-acid reductoisomerase: ilvC.
Step 9: (R)-2,3-Dihydroxy-3-methylpentanoate <=> (S)-3-Methyl-2-oxopentanoic acid. (R)-2,3-Dihydroxy-3-methylpentanoate <=> (S)-3-Methyl-2-oxopentanoic acid + H2O (R05070, EC 4.2.1.9). Catalysed by dihydroxy-acid dehydratase: ilvD.
Step 10: (S)-3-Methyl-2-oxopentanoic acid <=> L-Isoleucine. L-Isoleucine + 2-Oxoglutarate <=> (S)-3-Methyl-2-oxopentanoic acid + L-Glutamate (R02199, EC 2.6.1.42). Catalysed by branched-chain amino acid aminotransferase: D3H65_14705, D3H65_19340, D3H65_24655, ilvE, D3H65_29195.

Reaction sequence 5
Step 1: 5-Phospho-alpha-D-ribose 1-diphosphate + L-Glutamine <=> 5-Phosphoribosylamine. 5-Phosphoribosylamine + Diphosphate + L-Glutamate <=> L-Glutamine + 5-Phospho-alpha-D-ribose 1-diphosphate + H2O (R01072, EC 2.4.2.14). Catalysed by amidophosphoribosyltransferase: D3H65_24365.
Step 2: 5-Phosphoribosylamine <=> 5'-Phosphoribosylglycinamide. ATP + 5-Phosphoribosylamine + Glycine <=> ADP + Orthophosphate + 5'-Phosphoribosylglycinamide (R04144, EC 6.3.4.13). Catalysed by phosphoribosylamine---glycine ligase: D3H65_26250.
Step 3: 5'-Phosphoribosylglycinamide <=> 5'-Phosphoribosyl-N-formylglycinamide. 10-Formyltetrahydrofolate + 5'-Phosphoribosylglycinamide <=> Tetrahydrofolate + 5'-Phosphoribosyl-N-formylglycinamide (R04325, EC 2.1.2.2). Catalysed by phosphoribosylglycinamide formyltransferase 1: D3H65_22395.
Step 4: 5'-Phosphoribosyl-N-formylglycinamide <=> 2-(Formamido)-N1-(5'-phosphoribosyl)acetamidine. ATP + 5'-Phosphoribosyl-N-formylglycinamide + L-Glutamine + H2O <=> ADP + Orthophosphate + 2-(Formamido)-N1-(5'-phosphoribosyl)acetamidine + L-Glutamate (R04463, EC 6.3.5.3). Catalysed by phosphoribosylformylglycinamidine synthase subunit PurS: purS (D3H65_27945); phosphoribosylformylglycinamidine synthase subunit PurQ / glutaminase: purQ (D3H65_28695); phosphoribosylformylglycinamidine synthase subunit PurL: purL (D3H65_14795).
Step 5: 2-(Formamido)-N1-(5'-phosphoribosyl)acetamidine <=> Aminoimidazole ribotide. ATP + 2-(Formamido)-N1-(5'-phosphoribosyl)acetamidine <=> ADP + Orthophosphate + Aminoimidazole ribotide (R04208, EC 6.3.3.1). Catalysed by phosphoribosylformylglycinamidine cyclo-ligase: D3H65_13795.
Step 6: Aminoimidazole ribotide <=> 5-Carboxyamino-1-(5-phospho-D-ribosyl)imidazole. ATP + Aminoimidazole ribotide + HCO3- <=> ADP + Orthophosphate + 5-Carboxyamino-1-(5-phospho-D-ribosyl)imidazole (R07404, EC 6.3.4.18). Catalysed by 5-(carboxyamino)imidazole ribonucleotide synthase: D3H65_12310.
Step 7: 5-Carboxyamino-1-(5-phospho-D-ribosyl)imidazole <=> 1-(5-Phospho-D-ribosyl)-5-amino-4-imidazolecarboxylate (R07405, EC 5.4.99.18). Catalysed by 5-(carboxyamino)imidazole ribonucleotide mutase: purE (D3H65_12330).
Step 8: 1-(5-Phospho-D-ribosyl)-5-amino-4-imidazolecarboxylate <=> 1-(5'-Phosphoribosyl)-5-amino-4-(N-succinocarboxamide)-imidazole. ATP + 1-(5-Phospho-D-ribosyl)-5-amino-4-imidazolecarboxylate + L-Aspartate <=> ADP + Orthophosphate + 1-(5'-Phosphoribosyl)-5-amino-4-(N-succinocarboxamide)-imidazole (R04591, EC 6.3.2.6). Catalysed by phosphoribosylaminoimidazole-succinocarboxamide synthase: D3H65_07655.
Step 9: 1-(5'-Phosphoribosyl)-5-amino-4-(N-succinocarboxamide)-imidazole <=> 1-(5'-Phosphoribosyl)-5-amino-4-imidazolecarboxamide. 1-(5'-Phosphoribosyl)-5-amino-4-(N-succinocarboxamide)-imidazole <=> Fumarate + 1-(5'-Phosphoribosyl)-5-amino-4-imidazolecarboxamide (R04559, EC 4.3.2.2). Catalysed by adenylosuccinate lyase: D3H65_08440.
Step 10: 1-(5'-Phosphoribosyl)-5-amino-4-imidazolecarboxamide <=> 1-(5'-Phosphoribosyl)-5-formamido-4-imidazolecarboxamide. 10-Formyltetrahydrofolate + 1-(5'-Phosphoribosyl)-5-amino-4-imidazolecarboxamide <=> Tetrahydrofolate + 1-(5'-Phosphoribosyl)-5-formamido-4-imidazolecarboxamide (R04560, EC 2.1.2.3). Catalysed by phosphoribosylaminoimidazolecarboxamide formyltransferase / IMP cyclohydrolase: purH (D3H65_20875).
Step 11: 1-(5'-Phosphoribosyl)-5-formamido-4-imidazolecarboxamide <=> IMP. IMP + H2O <=> 1-(5'-Phosphoribosyl)-5-formamido-4-imidazolecarboxamide (R01127, EC 3.5.4.10). Catalysed by phosphoribosylaminoimidazolecarboxamide formyltransferase / IMP cyclohydrolase: purH.

Reaction sequence 6
Step 1: 5-Phospho-alpha-D-ribose 1-diphosphate <=> 1-(5-Phospho-D-ribosyl)-ATP. 1-(5-Phospho-D-ribosyl)-ATP + Diphosphate <=> ATP + 5-Phospho-alpha-D-ribose 1-diphosphate (R01071, EC 2.4.2.17). Catalysed by ATP phosphoribosyltransferase: D3H65_31940.
Step 2: 1-(5-Phospho-D-ribosyl)-ATP <=> Phosphoribosyl-AMP. 1-(5-Phospho-D-ribosyl)-ATP + H2O <=> Phosphoribosyl-AMP + Diphosphate (R04035, EC 3.6.1.31). Catalysed by phosphoribosyl-AMP cyclohydrolase / phosphoribosyl-ATP pyrophosphohydrolase: D3H65_32045.
Step 3: Phosphoribosyl-AMP <=> 5-(5-Phospho-D-ribosylaminoformimino)-1-(5-phosphoribosyl)-imidazole-4-carboxamide. Phosphoribosyl-AMP + H2O <=> 5-(5-Phospho-D-ribosylaminoformimino)-1-(5-phosphoribosyl)-imidazole-4-carboxamide (R04037, EC 3.5.4.19). Catalysed by phosphoribosyl-AMP cyclohydrolase / phosphoribosyl-ATP pyrophosphohydrolase: D3H65_32045.
Step 4: 5-(5-Phospho-D-ribosylaminoformimino)-1-(5-phosphoribosyl)-imidazole-4-carboxamide <=> N-(5'-Phospho-D-1'-ribulosylformimino)-5-amino-1-(5''-phospho-D-ribosyl)-4-imidazolecarboxamide (R04640, EC 5.3.1.16). Catalysed by phosphoribosylformimino-5-aminoimidazole carboxamide ribotide isomerase: hisA (D3H65_32030).
Step 5: N-(5'-Phospho-D-1'-ribulosylformimino)-5-amino-1-(5''-phospho-D-ribosyl)-4-imidazolecarboxamide <=> D-erythro-1-(Imidazol-4-yl)glycerol 3-phosphate. N-(5'-Phospho-D-1'-ribulosylformimino)-5-amino-1-(5''-phospho-D-ribosyl)-4-imidazolecarboxamide + L-Glutamine <=> D-erythro-1-(Imidazol-4-yl)glycerol 3-phosphate + 1-(5'-Phosphoribosyl)-5-amino-4-imidazolecarboxamide + L-Glutamate (R04558, EC 4.3.2.10). Catalysed by imidazole glycerol-phosphate synthase subunit HisF: hisF (D3H65_32035); imidazole glycerol-phosphate synthase subunit HisH: hisH (D3H65_32025).
Step 6: D-erythro-1-(Imidazol-4-yl)glycerol 3-phosphate <=> 3-(Imidazol-4-yl)-2-oxopropyl phosphate. D-erythro-1-(Imidazol-4-yl)glycerol 3-phosphate <=> 3-(Imidazol-4-yl)-2-oxopropyl phosphate + H2O (R03457, EC 4.2.1.19). Catalysed by imidazoleglycerol-phosphate dehydratase / histidinol-phosphatase: hisB (D3H65_31970).
Step 7: 3-(Imidazol-4-yl)-2-oxopropyl phosphate <=> L-Histidinol phosphate. L-Histidinol phosphate + 2-Oxoglutarate <=> 3-(Imidazol-4-yl)-2-oxopropyl phosphate + L-Glutamate (R03243, EC 2.6.1.9). Catalysed by histidinol-phosphate aminotransferase: D3H65_12460, D3H65_31165, hisC (D3H65_31950).
Step 8: L-Histidinol phosphate <=> L-Histidinol. L-Histidinol phosphate + H2O <=> L-Histidinol + Orthophosphate (R03013, EC 3.1.3.15). Catalysed by imidazoleglycerol-phosphate dehydratase / histidinol-phosphatase: hisB.
Step 9: L-Histidinol <=> L-Histidinal. L-Histidinol + NAD+ <=> L-Histidinal + NADH + H+ (R03012, EC 1.1.1.23). Catalysed by histidinol dehydrogenase: hisD (D3H65_31945).
Step 10: L-Histidinal <=> L-Histidine. L-Histidinal + H2O + NAD+ <=> L-Histidine + NADH + H+ (R01163, EC 1.1.1.23). Catalysed by histidinol dehydrogenase: hisD.

Reaction sequence 7
Step 1: alpha-D-Glucose <=> alpha-D-Glucose 6-phosphate. ATP + alpha-D-Glucose <=> ADP + alpha-D-Glucose 6-phosphate (R01786, EC 2.7.1.2). Catalysed by glucokinase: glk (D3H65_03865); glucokinase: D3H65_11010.
Step 2: alpha-D-Glucose 6-phosphate <=> D-Fructose 6-phosphate. Reaction R13199 (D3H65_07115), as in step 9 of reaction sequence 3.
Step 3: D-Fructose 6-phosphate <=> D-Fructose 1,6-bisphosphate. ATP + D-Fructose 6-phosphate <=> ADP + D-Fructose 1,6-bisphosphate (R00756, EC 2.7.1.11). Catalysed by 6-phosphofructokinase 1: pfkA (D3H65_02900); 6-phosphofructokinase 2: D3H65_08590.
Step 4: D-Fructose 1,6-bisphosphate <=> Glycerone phosphate + D-Glyceraldehyde 3-phosphate (R01068, EC 4.1.2.13). Catalysed by fructose-bisphosphate aldolase, class II: D3H65_30840; fructose-bisphosphate aldolase, class I: D3H65_30835.
Step 5: Glycerone phosphate <=> D-Glyceraldehyde 3-phosphate. D-Glyceraldehyde 3-phosphate <=> Glycerone phosphate (R01015, EC 5.3.1.1). Catalysed by triosephosphate isomerase (TIM): D3H65_03195.
Step 6: D-Glyceraldehyde 3-phosphate <=> 3-Phospho-D-glyceroyl phosphate. D-Glyceraldehyde 3-phosphate + Orthophosphate + NAD+ <=> 3-Phospho-D-glyceroyl phosphate + NADH + H+ (R01061, EC 1.2.1.12). Catalysed by glyceraldehyde 3-phosphate dehydrogenase (phosphorylating): gap (D3H65_01640), gap (D3H65_18635), D3H65_31760.
Step 7: 3-Phospho-D-glyceroyl phosphate <=> 3-Phospho-D-glycerate. ATP + 3-Phospho-D-glycerate <=> ADP + 3-Phospho-D-glyceroyl phosphate (R01512, EC 2.7.2.3). Catalysed by phosphoglycerate kinase: D3H65_18630.
Step 8: 3-Phospho-D-glycerate <=> 2-Phospho-D-glycerate. 2-Phospho-D-glycerate <=> 3-Phospho-D-glycerate (R01518, EC 5.4.2.12). Catalysed by 2,3-bisphosphoglycerate-independent phosphoglycerate mutase: D3H65_26205.
Step 9: 2-Phospho-D-glycerate <=> Phosphoenolpyruvate. 2-Phospho-D-glycerate <=> Phosphoenolpyruvate + H2O (R00658, EC 4.2.1.11). Catalysed by enolase 1/2/3: D3H65_24810.
Step 10: Phosphoenolpyruvate <=> Pyruvate. ATP + Pyruvate <=> ADP + Phosphoenolpyruvate (R00200, EC 2.7.1.40). Catalysed by pyruvate kinase: pyk (D3H65_02895).

Reaction sequence 8
Step 1: L-Glutamate <=> L-Glutamyl-tRNA(Glu). tRNA(Glu) + L-Glutamate + ATP <=> L-Glutamyl-tRNA(Glu) + Diphosphate + AMP (R05578, EC 6.1.1.17). Catalysed by glutamyl-tRNA synthetase: D3H65_15650, D3H65_26610.
Step 2: L-Glutamyl-tRNA(Glu) <=> (S)-4-Amino-5-oxopentanoate. L-Glutamyl-tRNA(Glu) + NADPH + H+ <=> (S)-4-Amino-5-oxopentanoate + tRNA(Glu) + NADP+ (R04109, EC 1.2.1.70). Catalysed by glutamyl-tRNA reductase: hemA (D3H65_25495).
Step 3: (S)-4-Amino-5-oxopentanoate <=> 5-Aminolevulinate. 5-Aminolevulinate <=> (S)-4-Amino-5-oxopentanoate (R02272, EC 5.4.3.8). Catalysed by glutamate-1-semialdehyde 2,1-aminomutase: hemL (D3H65_25460).
Step 4: 5-Aminolevulinate <=> Porphobilinogen. 2 5-Aminolevulinate <=> Porphobilinogen + 2 H2O (R00036, EC 4.2.1.24). Catalysed by porphobilinogen synthase: D3H65_25465.
Step 5: Porphobilinogen <=> Hydroxymethylbilane. 4 Porphobilinogen + H2O <=> Hydroxymethylbilane + 4 Ammonia (R00084, EC 2.5.1.61). Catalysed by hydroxymethylbilane synthase: D3H65_25490.
Step 6: Hydroxymethylbilane <=> Uroporphyrinogen III. Hydroxymethylbilane <=> Uroporphyrinogen III + H2O (R03165, EC 4.2.1.75). Catalysed by uroporphyrinogen-III synthase: D3H65_25485, D3H65_26100.
Step 7: Uroporphyrinogen III <=> Coproporphyrinogen III. Uroporphyrinogen III <=> Coproporphyrinogen III + 4 CO2 (R03197, EC 4.1.1.37). Catalysed by uroporphyrinogen decarboxylase: hemE (D3H65_25480).
Step 8: Coproporphyrinogen III <=> Protoporphyrinogen IX. Coproporphyrinogen III + Oxygen <=> Protoporphyrinogen IX + 2 CO2 + 2 H2O (R03220, EC 1.3.3.3). Catalysed by coproporphyrinogen III oxidase: D3H65_25470.
Step 9: Protoporphyrinogen IX <=> Protoporphyrin. Protoporphyrinogen IX + 3 Acceptor <=> Protoporphyrin + 3 Reduced acceptor (R12605, EC 1.3.99.-). Catalysed by protoporphyrinogen IX oxidase: D3H65_25505.
Step 10: Protoporphyrin <=> Heme. Protoporphyrin + Fe2+ <=> Heme + 2 H+ (R00310, EC 4.98.1.1). Catalysed by protoporphyrin/coproporphyrin ferrochelatase: D3H65_25500.

Reaction sequence 9
Step 1: D-Glyceraldehyde 3-phosphate + Pyruvate <=> 1-Deoxy-D-xylulose 5-phosphate. Pyruvate + D-Glyceraldehyde 3-phosphate <=> 1-Deoxy-D-xylulose 5-phosphate + CO2 (R05636, EC 2.2.1.7). Catalysed by 1-deoxy-D-xylulose-5-phosphate synthase: D3H65_25610.
Step 2: 1-Deoxy-D-xylulose 5-phosphate <=> 2-C-Methyl-D-erythritol 4-phosphate. 2-C-Methyl-D-erythritol 4-phosphate + NADP+ <=> 1-Deoxy-D-xylulose 5-phosphate + NADPH + H+ (R05688, EC 1.1.1.267). Catalysed by 1-deoxy-D-xylulose-5-phosphate reductoisomerase: D3H65_32345.
Step 3: 2-C-Methyl-D-erythritol 4-phosphate <=> 4-(Cytidine 5'-diphospho)-2-C-methyl-D-erythritol. 2-C-Methyl-D-erythritol 4-phosphate + CTP <=> 4-(Cytidine 5'-diphospho)-2-C-methyl-D-erythritol + Diphosphate (R05633, EC 2.7.7.60). Catalysed by 2-C-methyl-D-erythritol 4-phosphate cytidylyltransferase: D3H65_14870.
Step 4: 4-(Cytidine 5'-diphospho)-2-C-methyl-D-erythritol <=> 2-Phospho-4-(cytidine 5'-diphospho)-2-C-methyl-D-erythritol. 4-(Cytidine 5'-diphospho)-2-C-methyl-D-erythritol + ATP <=> 2-Phospho-4-(cytidine 5'-diphospho)-2-C-methyl-D-erythritol + ADP (R05634, EC 2.7.1.148). Catalysed by 4-diphosphocytidyl-2-C-methyl-D-erythritol kinase: D3H65_01870.
Step 5: 2-Phospho-4-(cytidine 5'-diphospho)-2-C-methyl-D-erythritol <=> 2-C-Methyl-D-erythritol 2,4-cyclodiphosphate. 2-Phospho-4-(cytidine 5'-diphospho)-2-C-methyl-D-erythritol <=> 2-C-Methyl-D-erythritol 2,4-cyclodiphosphate + CMP (R05637, EC 4.6.1.12). Catalysed by 2-C-methyl-D-erythritol 2,4-cyclodiphosphate synthase: D3H65_19880.
Step 6: 2-C-Methyl-D-erythritol 2,4-cyclodiphosphate <=> 1-Hydroxy-2-methyl-2-butenyl 4-diphosphate. 2-C-Methyl-D-erythritol 2,4-cyclodiphosphate + 2 Reduced ferredoxin <=> 1-Hydroxy-2-methyl-2-butenyl 4-diphosphate + H2O + 2 Oxidized ferredoxin (R08689, EC 1.17.7.1). Catalysed by (E)-4-hydroxy-3-methylbut-2-enyl-diphosphate synthase: ispG (D3H65_25030). Alternatively: 1-Hydroxy-2-methyl-2-butenyl 4-diphosphate + H2O + Oxidized flavodoxin <=> 2-C-Methyl-D-erythritol 2,4-cyclodiphosphate + Reduced flavodoxin (R10859, EC 1.17.7.3). Catalysed by (E)-4-hydroxy-3-methylbut-2-enyl-diphosphate synthase: ispG.
Step 7: 1-Hydroxy-2-methyl-2-butenyl 4-diphosphate <=> Isopentenyl diphosphate. 1-Hydroxy-2-methyl-2-butenyl 4-diphosphate + 2 Reduced ferredoxin + 2 H+ <=> Isopentenyl diphosphate + 2 Oxidized ferredoxin + H2O (R05884, EC 1.17.7.4). Catalysed by 4-hydroxy-3-methylbut-2-en-1-yl diphosphate reductase: D3H65_15150.
Step 8: Isopentenyl diphosphate <=> Dimethylallyl diphosphate (R01123, EC 5.3.3.2). Catalysed by isopentenyl-diphosphate Delta-isomerase: D3H65_25860.

Reaction sequence 10
Step 1: L-Aspartate <=> 4-Phospho-L-aspartate. ATP + L-Aspartate <=> ADP + 4-Phospho-L-aspartate (R00480, EC 2.7.2.4). Catalysed by aspartate kinase: D3H65_11375, D3H65_16535; bifunctional aspartokinase / homoserine dehydrogenase 1: D3H65_29100.
Step 2: 4-Phospho-L-aspartate <=> L-Aspartate 4-semialdehyde. L-Aspartate 4-semialdehyde + Orthophosphate + NADP+ <=> 4-Phospho-L-aspartate + NADPH + H+ (R02291, EC 1.2.1.11). Catalysed by aspartate-semialdehyde dehydrogenase: D3H65_24295.
Step 3: L-Aspartate 4-semialdehyde <=> (2S,4S)-4-Hydroxy-2,3,4,5-tetrahydrodipicolinate. L-Aspartate 4-semialdehyde + Pyruvate <=> (2S,4S)-4-Hydroxy-2,3,4,5-tetrahydrodipicolinate + H2O (R10147, EC 4.3.3.7). Catalysed by 4-hydroxy-tetrahydrodipicolinate synthase: D3H65_16070.

Name of this pathway: Metabolic pathways - Paraflavitalea soli
KEGG pathway pseg01100
Class: Pathway map
